One subsystem of 100134.0 (lanl/friendlyNets), a genome-scale metabolic model of Anaerocolumna xylanovorans: 60 reactions and 37 genes.
The model file names no subsystems; reactions are grouped by the subsystem or pathway that their identifiers have in BiGG, VMH, KEGG or MetaCyc, so a group may be only a fragment of its pathway.

- ATP + CMP + H+ <=> ADP + CDP in the cytosol. ATP:CMP phosphotransferase (EC 2.7.4.14, 2.7.4.25), encoded by SHO44132.1 or SHO52137.1 or SHO46097.1 or SHO53008.1.
- CDP + trdrd => H2O + dCDP + trdox in the cytosol. 2'-Deoxycytidine diphosphate:oxidized-thioredoxin 2'-oxidoreductase (EC 1.17.4.1), encoded by SHO47436.1 or SHO47433.1.
- dCMP + ATP + H+ <=> dCDP + ADP in the cytosol. ATP:dCMP phosphotransferase (EC 2.7.4.14, 2.7.4.25), encoded by SHO44132.1 or SHO52137.1 or SHO46097.1 or SHO53008.1.
- dCTP + Cytidine <=> CMP + H+ + dCDP in the cytosol. dCTP:cytidine 5'-phosphotransferase (EC 2.7.1.48), encoded by SHO50285.1 or SHO44299.1 or SHO47159.1.
- Uridine + dCTP <=> H+ + UMP + dCDP in the cytosol. dCTP:uridine 5'-phosphotransferase (EC 2.7.1.48), encoded by SHO50285.1 or SHO44299.1 or SHO47159.1.
- dATP + Uridine <=> dADP + H+ + UMP in the cytosol. dATP:uridine 5'-phosphotransferase (EC 2.7.1.48), encoded by SHO50285.1 or SHO44299.1 or SHO47159.1.
- H2O + UMP => Phosphate + Uridine in the cytosol. Uridine 5'-monophosphate phosphohydrolase (EC 3.1.3.5), encoded by SHO50796.1 or SHO53109.1.
- Uridine + TTP => H+ + UMP + dTDP in the cytosol. dTTP:uridine 5'-phosphotransferase (EC 2.7.1.48), encoded by SHO50285.1 or SHO44299.1 or SHO47159.1.
- dGTP + Uridine <=> H+ + UMP + dGDP in the cytosol. dGTP:uridine 5'-phosphotransferase (EC 2.7.1.48), encoded by SHO50285.1 or SHO44299.1 or SHO47159.1.
- ATP + H+ + UMP <=> ADP + UDP in the cytosol. ATP:UMP phosphotransferase (EC 2.7.4.14, 2.7.4.22, 2.7.4.4), encoded by SHO50273.1.
- Uridine + dUTP <=> H+ + UMP + dUDP in the cytosol. dUTP:uridine 5'-phosphotransferase (EC 2.7.1.48), encoded by SHO50285.1 or SHO44299.1 or SHO47159.1.
- ITP + Uridine <=> H+ + IDP + UMP in the cytosol. ITP:uridine 5'-phosphotransferase (EC 2.7.1.48), encoded by SHO50285.1 or SHO44299.1.
- ITP + Cytidine <=> IDP + CMP + H+ in the cytosol. ITP:cytidine 5'-phosphotransferase (EC 2.7.1.48), encoded by SHO50285.1 or SHO44299.1.
- dUTP + Cytidine <=> dUDP + CMP + H+ in the cytosol. dUTP:cytidine 5'-phosphotransferase (EC 2.7.1.48), encoded by SHO50285.1 or SHO44299.1 or SHO47159.1.
- dGTP + Cytidine <=> CMP + H+ + dGDP in the cytosol. dGTP:cytidine 5'-phosphotransferase (EC 2.7.1.48), encoded by SHO50285.1 or SHO44299.1 or SHO47159.1.
- ATP + dTDP => ADP + TTP in the cytosol. ATP:dTDP phosphotransferase (EC 2.7.4.6), no gene assigned.
- TTP + Cytidine => CMP + H+ + dTDP in the cytosol. dTTP:cytidine 5'-phosphotransferase (EC 2.7.1.48), encoded by SHO50285.1 or SHO44299.1 or SHO47159.1.
- UTP + Uridine => UDP + H+ + UMP in the cytosol. UTP:uridine 5'-phosphotransferase (EC 2.7.1.48), encoded by SHO50285.1 or SHO44299.1 or SHO47159.1.
- Phosphate + Uridine <=> Uracil + Ribose 1-phosphate in the cytosol. Uridine:phosphate alpha-D-ribosyltransferase (EC 2.4.2.2, 2.4.2.3), encoded by SHO44239.1.
- Hydrouracil + NAD <=> Uracil + NADH + H+ in the cytosol. 5,6-Dihydrouracil:NAD+ oxidoreductase (EC 1.3.1.1), encoded by SHO49466.1.
- Uracil + PRPP => PPi + H+ + UMP in the cytosol. UMP:diphosphate phospho-alpha-D-ribosyltransferase (EC 2.4.2.9), encoded by SHO50726.1.
- Phosphate + Deoxyuridine <=> Uracil + deoxyribose-1-phosphate in the cytosol. deoxyuridine:orthophosphate 2-deoxy-D-ribosyltransferase (EC 2.4.2.1, 2.4.2.23, 2.4.2.3), encoded by SHO43347.1 or SHO48719.1.
- GTP + Uridine => GDP + H+ + UMP in the cytosol. GTP:uridine 5'-phosphotransferase (EC 2.7.1.48), encoded by SHO50285.1 or SHO44299.1.
- ATP + Uridine => ADP + H+ + UMP in the cytosol. ATP:uridine 5'-phosphotransferase (EC 2.7.1.48), encoded by SHO50285.1 or SHO44299.1.
- dATP + Cytidine <=> CMP + H+ + dADP in the cytosol. dATP:cytidine 5'-phosphotransferase (EC 2.7.1.48), encoded by SHO50285.1 or SHO44299.1 or SHO47159.1.
- NADPH + H+ + trdox <=> NADP + trdrd in the cytosol. NADPH:oxidized-thioredoxin oxidoreductase (EC 1.6.4.5, 1.8.1.9), encoded by SHO49487.1.
- trdrd + CTP => trdox + H2O + dCTP in the cytosol. 2'-Deoxyuridine 5'-triphosphate:oxydized-thioredoxin 2'-oxidoreductase (EC 1.17.4.2), encoded by SHO53058.1 or SHO50814.1.
- UTP + trdrd => H2O + dUTP + trdox in the cytosol. 2'-Deoxyuridine 5'-triphosphate:oxydized-thioredoxin 2'-oxidoreductase (EC 1.17.4.2), encoded by SHO53058.1 or SHO50814.1.
- H2O + dUTP => PPi + 2 H+ + dUMP in the cytosol. dUTP nucleotidohydrolase (EC 3.6.1.19, 3.6.1.23), encoded by SHO51959.1.
- H2O + dUMP => Phosphate + Deoxyuridine in the cytosol. 2'-Deoxyuridine 5'-monophosphate phosphohydrolase (EC 3.1.3.5), encoded by SHO50796.1 or SHO53109.1.
- Deoxyuridine + ATP => ADP + H+ + dUMP in the cytosol. ATP:deoxyuridine 5'-phosphotransferase (EC 2.7.1.21), encoded by SHO53724.1.
- 5-10-Methylenetetrahydrofolate + dUMP => dTMP + Dihydrofolate in the cytosol. 5,10-Methylenetetrahydrofolate:dUMP C-methyltransferase (EC 2.1.1.45), no gene assigned.
- dTMP + H2O => Thymidine + Phosphate in the cytosol. Thymidylate 5'-phosphohydrolase (EC 3.1.3.35, 3.1.3.5), encoded by SHO53109.1 or SHO50796.1.
- ATP + Thymidine => ADP + H+ + dTMP in the cytosol. ATP:thymidine 5'-phosphotransferase (EC 2.7.1.21), encoded by SHO53724.1.
- ATP + H+ + dTMP => ADP + dTDP in the cytosol. ATP:dTMP phosphotransferase (EC 2.7.4.12, 2.7.4.13, 2.7.4.9), no gene assigned.
- UDP + trdrd => H2O + dUDP + trdox in the cytosol. 2'-Deoxyuridine 5'-diphosphate:oxidized-thioredoxin 2'-oxidoreductase (EC 1.17.4.1), encoded by SHO47436.1 or SHO47433.1.
- ATP + CDP => ADP + CTP in the cytosol. ATP:CDP phosphotransferase (EC 2.7.4.6), no gene assigned.
- H2O + CTP => PPi + CMP + 2 H+ in the cytosol. CTP diphosphohydrolase (diphosphate-forming) (EC 3.6.1.-, 3.6.1.65, 3.6.1.8), encoded by SHO48237.1.
- H2O + dCMP => Deoxycytidine + Phosphate in the cytosol. 2'-Deoxycytidine 5'-monophosphate phosphohydrolase (EC 3.1.3.-, 3.1.3.5), encoded by SHO53109.1 or SHO50796.1.
- H2O + H+ + Deoxycytidine => NH3 + Deoxyuridine in the cytosol. Deoxycytidine aminohydrolase (EC 3.5.4.14, 3.5.4.5), encoded by SHO47224.1.
- H2O + H+ + dCMP => dUMP + NH3 in the cytosol. dCMP aminohydrolase (EC 3.5.4.12), encoded by SHO52104.1.
- S-Dihydroorotate + H2O <=> N-Carbamoyl-L-aspartate + H+ in the cytosol. (S)-Dihydroorotate amidohydrolase (EC 3.5.2.3), encoded by SHO51510.1.
- H2O + CMP => Phosphate + Cytidine in the cytosol. Cytidine-5'-monophosphate phosphohydrolase (EC 3.1.3.5, 3.1.3.91), encoded by SHO53109.1 or SHO50796.1.
- GTP + Cytidine => GDP + CMP + H+ in the cytosol. GTP:cytidine 5'-phosphotransferase (EC 2.7.1.-, 2.7.1.48), encoded by SHO50285.1 or SHO44299.1.
- ATP + Cytidine => ADP + CMP + H+ in the cytosol. ATP:cytidine 5'-phosphotransferase (EC 2.7.1.-, 2.7.1.213, 2.7.1.48), encoded by SHO50285.1 or SHO44299.1.
- UTP + Cytidine => UDP + CMP + H+ in the cytosol. UTP:cytidine 5'-phosphotransferase (EC 2.7.1.48), encoded by SHO50285.1 or SHO44299.1.
- H2O + H+ + Cytidine => NH3 + Uridine in the cytosol. Cytidine aminohydrolase (EC 3.5.4.5), encoded by SHO47224.1.
- H2O + 2 ATP + L-Glutamine + H2CO3 => 2 ADP + Phosphate + L-Glutamate + 2 H+ + Carbamoylphosphate in the cytosol. hydrogen-carbonate:L-glutamine amido-ligase (ADP-forming, carbamate-phosphorylating) (EC 6.3.5.5), encoded by SHO50865.1 and SHO50863.1.
- L-Aspartate + Carbamoylphosphate => Phosphate + H+ + N-Carbamoyl-L-aspartate in the cytosol. Carbamoyl-phosphate:L-aspartate carbamoyltransferase (EC 2.1.3.2), encoded by SHO46130.1 or SHO46134.1.
- NAD + S-Dihydroorotate <=> NADH + H+ + Orotate in the cytosol. (S)-dihydroorotate:NAD+ oxidoreductase (EC 1.3.1.14, 1.3.3.2), encoded by SHO47051.1 or SHO47048.1.
- Orotate + PRPP => PPi + H+ + Orotidylic acid in the cytosol. Orotidine-5'-phosphate:diphosphate phospho-alpha-D-ribosyl-transferase (EC 2.4.2.10), encoded by SHO47045.1.
- Orotidylic acid + H+ => UMP + CO2 in the cytosol. orotidine-5'-phosphate carboxy-lyase (UMP-forming) (EC 4.1.1.23), encoded by SHO51509.1.
- H2O + Hydrouracil => H+ + 3-Ureidopropanoate in the cytosol. 5,6-Dihydrouracil amidohydrolase (EC 3.5.2.2), encoded by SHO49465.1.
- 3-Ureidopropanoate + H2O + 2 H+ => CO2 + NH3 + beta-Alanine in the cytosol. N-Carbamoyl-beta-alanine amidohydrolase (EC 3.5.1.6), encoded by SHO49467.1.
- Dihydrothymine + H2O => H+ + 3-Ureidoisobutyrate in the cytosol. 5,6-Dihydrothymine amidohydrolase (EC 3.5.2.2), encoded by SHO49465.1.
- 3-Ureidoisobutyrate + H2O + 2 H+ => 3-Aminoisobutanoate + CO2 + NH3 in the cytosol. 3-Ureidoisobutyrate amidohydrolase (EC 3.5.1.6), encoded by SHO49467.1.
- ATP + UDP => ADP + UTP in the cytosol. ATP:UDP phosphotransferase (EC 2.7.4.6), no gene assigned.
- H2O + UTP => PPi + 2 H+ + UMP in the cytosol. Uridine triphosphate pyrophosphohydrolase (EC 3.6.1.19, 3.6.1.8), encoded by SHO48237.1.
- H2O + ATP + L-Glutamine + UTP => ADP + Phosphate + L-Glutamate + CTP + 2 H+ in the cytosol. UTP:L-glutamine amido-ligase (ADP-forming) (EC 6.3.4.2), encoded by SHO48812.1.
- ATP + NH3 + UTP => ADP + Phosphate + CTP + 2 H+ in the cytosol. UTP:ammonia ligase(ADP-forming) (EC 6.3.4.2), encoded by SHO48812.1.

Genes: SHO44132.1, SHO52137.1, SHO46097.1, SHO53008.1, SHO49467.1, SHO50285.1, SHO44299.1, SHO47159.1, SHO53109.1, SHO50796.1, SHO53058.1, SHO50814.1, SHO51509.1, SHO52104.1, SHO47045.1, SHO51510.1, SHO48237.1, SHO53724.1, SHO49466.1, SHO50726.1, SHO48812.1, SHO46130.1, SHO46134.1, SHO50865.1, SHO50863.1, SHO44239.1, SHO47051.1, SHO47048.1, SHO47224.1, SHO49465.1, SHO47436.1, SHO47433.1, SHO50273.1, SHO43347.1, SHO48719.1, SHO51959.1, SHO49487.1

Subsystem: Pyrimidine metabolism